EMBL GEMs Campylobacter sputorum bv faecalis CCUG 20703, a genome-scale metabolic model of Campylobacter sputorum bv faecalis CCUG 20703: subsystems with one or two reactions
The model file names no subsystems; reactions are grouped by the subsystem or pathway that their identifiers have in BiGG, VMH, KEGG or MetaCyc, so a group may be only a fragment of its pathway.

PHAs Metabolism
1. 3 Hydroxyacyl ACPCoA Transacylase (3HAACOAT140)
   (R)-3-Hydroxytetradecanoyl-[acyl-carrier protein] + CoA ⇌ Acyl carrier protein + (R)-3-hydroxytetradecanoyl-coa  (cytosol)
2. 3R  3 Hydroxyacyl CoANADP oxidoreductase (RHACOAR140), EC 1.1.1.36
   3-Oxotetradecanoyl-CoA + H+ + NADPH ⇌ NADP+ + (R)-3-hydroxytetradecanoyl-coa  (cytosol)

Nucleotides
1. Adenylate kinase (d form) (ADKd)
   DAMP + DATP ⇌ 2 DADP  (cytosol)

Thiamine metabolism
1. 4 amino 5 hydroxymethyl 2 methylpyrimidine synthetase (AHMMPS)
   5-amino-1-(5-phospho-D-ribosyl)imidazole + 2 H+ → 4-Amino-5-hydroxymethyl-2-methylpyrimidine + Glycolaldehyde + Phosphate  (cytosol)
   Genes: WP_089188197.1

IMP Biosynthesis
1. Phosphoribosylaminoimidazole carboxylase (AIRCr), EC 4.1.1.21
   5-amino-1-(5-phospho-D-ribosyl)imidazole + CO2 ⇌ 5-amino-1-(5-phospho-D-ribosyl)imidazole-4-carboxylate + H+  (cytosol)
   Genes: WP_089188789.1

Ubiquinone Biosynthesis
1. S-adenosylmethione:2-demthylmenaquinone methyltransferase (menaquinone 8) (AMMQT8)
   2-Demethylmenaquinone 8 + S-Adenosyl-L-methionine + H+ → S-Adenosyl-L-homocysteine + Menaquinol 8  (cytosol)

ROS Detoxification
1. CCP, EC 1.11.1.5
   2 H+ + Hydrogen peroxide + 2 Ferrocytochrome c-553 → 2 H2O + 2 Ferricytochrome c-553  (cytosol)
   Genes: WP_089187805.1

Nucleotide Metabolism
1. CTP synthase  NH3 (CTPS1), EC 6.3.4.2
   ATP + Ammonium + UTP → ADP + CTP + 2 H+ + Phosphate  (cytosol)
   Genes: WP_089188740.1

Membrane bioenergetics
1. Menauinol oxidase  72 protons (CYTB_B3)
   4 H+ [cytosol] + 0.5 O2 [cytosol] + Menaquinol 7 [cytosol] → H2O [cytosol] + 4 H+ [extracellular space] + Menaquinone 7 [cytosol]
2. NADH dehydrogenase  Menaquinone 7  no proton (NADH4)
   H+ + NADH + Menaquinone 7 → NAD+ + Menaquinol 7  (cytosol)
   Genes: WP_089188267.1

Pyrimidine metabolism
1. DCTP deaminase (DCTPD2), EC 3.5.4.13
   CTP + H+ + H2O → Ammonium + UTP  (cytosol)
   Genes: WP_089182823.1
2. Pyruvate kinase(5) (PYK5), EC 2.7.1.40
   H+ + IDP + Phosphoenolpyruvate → ITP + Pyruvate  (cytosol)
   Genes: WP_089188505.1

UTP/CTP de novo Synthesis
1. DHORD3, EC 1.3.3.1
   (S)-Dihydroorotate + Menaquinone 6 ⇌ Orotate + Menaquinol 6  (cytosol)
   Genes: WP_089182717.1

Fatty acid synthesis
1. Fatty acid biosynthesis (n-C12:0) (FASC120ACP)
   Decanoyl-ACP (n-C10:0ACP) + 3 H+ + Malonyl-[acyl-carrier protein] + 2 NADPH → Acyl carrier protein + CO2 + Dodecanoyl-ACP (n-C12:0ACP) + H2O + 2 NADP+  (cytosol)

Methane metabolism
1. Formate dehydrogenase (FDH), EC 1.2.1.2
   Formate + NAD+ → CO2 + NADH  (cytosol)
   Genes: WP_089183128.1 and WP_089188149.1

Central Metabolism
1. Fumarate reductase / succinate dehydrogenase (irreversible) (periplasmic, membrane potential dissipating) (FRD2rpp)
   Menaquinone 8 [cytosol] + Succinate [cytosol] + 2 H+ [periplasm] → Fumarate [cytosol] + 2 H+ [cytosol] + Menaquinol 8 [cytosol]
   Genes: WP_089181770.1 and WP_089187653.1 and WP_089187654.1

Galactose metabolism
1. Beta-glucuronidase (tryptophanyl) (GLCAASE3)
   H2O + Tryptophanyl-beta-D-glucuronide → D-Glucuronate + H+ + L-Tryptophan  (cytosol)
2. Glucuronosyltransferase (tryptophanyl) (GLCURT)
   L-Tryptophan + UDP-D-glucuronate ⇌ UDP + Tryptophanyl-beta-D-glucuronide  (cytosol)

Putative Transporters
1. 4-aminobutyrate/glutamate antiport (GLUABUTt7)
   4-Aminobutanoate [cytosol] + L-Glutamate [extracellular space] ⇌ L-Glutamate [cytosol] + 4-Aminobutanoate [extracellular space]

DGLU transport
1. D glutamate transport in via proton symport (GLU_Dt2)
   H+ [extracellular space] + D-Glutamate [extracellular space] → D-Glutamate [cytosol] + H+ [cytosol]

Glyoxylate Metabolism
1. Glycerate kinase (GLYCK), EC 2.7.1.31
   ATP + (R)-Glycerate → 3-Phospho-D-glycerate + ADP + H+  (cytosol)
   Genes: WP_089188389.1

Glyoxylate and dicarboxylate metabolism
1. Glycolate oxidase (GLYCTO1), EC 1.1.3.15
   Glycolate + O2 → Glyoxylate + Hydrogen peroxide  (cytosol)
   Genes: WP_089188005.1
2. Serine-glyoxilate aminotransferase (SPT_syn), EC 2.6.1.45
   Glyoxylate + L-Serine ⇌ Glycine + Hydroxypyruvate  (cytosol)
   Genes: WP_089188652.1

Nitrite metabolism
1. Hydroxylamine reductase (HAMR), EC 1.7.99.1
   2 H+ + NADH + Hydroxylamine → H2O + NAD+ + Ammonium  (cytosol)
   Genes: WP_089182317.1
2. NTRARz
   Nitrate + Reduced thioredoxin → H2O + Nitrite + Oxidized thioredoxin  (cytosol)
   Genes: WP_033916854.1

Butanoate metabolism
1. HCO3 equilibration reaction (HCO3E), EC 4.2.1.1
   CO2 + H2O ⇌ H+ + Bicarbonate  (cytosol)
   Genes: WP_089188576.1 (can also be spontaneous)

Tyrosine metabolism
1. 2-hydroxyhepta-2,4-diene-1,7-dioate isomerase (HHDDI)
   2-Hydroxyhepta-2-4-dienedioate ⇌ 2-Oxohept-3-ene-1,7-dioate  (cytosol)
   Genes: WP_089188472.1

Energy Metabolism
1. Ferredoxin NADPH linked hydrogenase (HYDFDN2r)
   2 H2 + NADP+ + Ferredoxin (oxidized form 4:2) ⇌ 3 H+ + NADPH + Ferredoxin (reduced form 4:2)  (cytosol)

Polyprenyl Metabolism
1. 2C-methyl-D-erythritol 2,4 cyclodiphosphate dehydratase (MECDPDH)
   2-C-methyl-D-erythritol 2,4-cyclodiphosphate + H+ → 1-hydroxy-2-methyl-2-(E)-butenyl 4-diphosphate + H2O  (cytosol)
   Genes: WP_089187917.1

Biomass and maintenance functions
1. Nucleoside-triphosphatase (ATP) (NTP1), EC 3.6.4.9
   ATP + H2O → ADP + H+ + Phosphate  (cytosol)
   Genes: WP_089188323.1 or WP_089188747.1
2. ATP maintenance requirement (ATPM), EC 3.6.1.15, 3.6.1.3, 3.6.1.5
   ATP + H2O → ADP + H+ + Phosphate  (cytosol)
   Genes: none (spontaneous)

Nitrate Reduction Pathway
1. Nitrite Reductase (hydroxylamine forming) (NTRIR5)
   5 H+ + Nitrite + 2 Ferredoxin (reduced form 4:2) → H2O + 2 Ferredoxin (oxidized form 4:2) + Hydroxylamine  (cytosol)

Sulfur metabolism
1. PAPSSH, EC 3.6.2.2
   H2O + 3'-Phosphoadenylyl sulfate → 2 H+ + Adenosine 3',5'-bisphosphate + Sulfate  (cytosol)
2. Sulfite reductase (cytochrome) periplasmic (SULRpp)
   8 H+ + Sulfite + 6 Periplasmic cytochromes c type - reduced → 3 H2O + Hydrogen sulfide + 6 Periplasmic cytochromes c type oxidized  (periplasm)
   Genes: WP_089188637.1

Glycolysis
1. PDH2
   CoA + FMN + H+ + Pyruvate → Acetyl-CoA + CO2 + Reduced FMN  (cytosol)

Respiration
1. Polyphosphate kinase (PPK2r)
   ATP + Diphosphate → ADP + Inorganic triphosphate  (cytosol)
   Genes: WP_089188374.1 or WP_089188495.1
2. Polyphosphate kinase (PPKr)
   ATP + Phosphate → ADP + Diphosphate  (cytosol)
   Genes: WP_089188374.1

Redox Metabolism
1. Peroxidase (multiple substrates) (PRDX), EC 1.11.1.7
   Hydrogen peroxide + Methanol → Formaldehyde + 2 H2O  (cytosol)

Nucleotides and nucleic acids
1. Phosphoribosylformylglycinamidine synthase (PRFGS_1), EC 6.3.5.3
   ATP + N2-Formyl-N1-(5-phospho-D-ribosyl)glycinamide + L-Glutamine + H2O → ADP + 2-(Formamido)-N1-(5-phospho-D-ribosyl)acetamidine + L-Glutamate + 2 H+ + Phosphate  (cytosol)
   Genes: WP_089182297.1 and WP_089182298.1 and WP_089182875.1

Cofactor Metabolism
1. SHCHCS
   Isochorismate + Succinic semialdehyde → 2-Succinyl-6-hydroxy-2,4-cyclohexadiene-1-carboxylate + Pyruvate  (cytosol)

Alanine, aspartate and glutamate metabolism
1. Serine-pyruvate aminotransferase (SPTc), EC 2.6.1.51
   Pyruvate + L-Serine ⇌ L-Alanine + Hydroxypyruvate  (cytosol)
   Genes: WP_089188652.1

FUM transport
1. Succinate:fumarate antiporter (SUCFUMt)
   Succinate [cytosol] + Fumarate [extracellular space] ⇌ Fumarate [cytosol] + Succinate [extracellular space]
   Genes: WP_089187630.1 or WP_089188061.1 or WP_089188638.1

Glycine, serine, alanine, and threonine metabolism
1. L-allo-Threonine Aldolase (THRA2i), EC 4.1.2.5
   L-Allo-threonine → Acetaldehyde + Glycine  (cytosol)

Nucleotide interconversion
1. TMDSf, EC 2.1.1.45
   DUMP + Reduced FMN + 5,10-Methylenetetrahydrofolate → DTMP + FMN + 5,6,7,8-Tetrahydrofolate  (cytosol)
   Genes: WP_089187768.1

Tryptophan metabolism
1. Tryptophan transaminase (TRPTA), EC 2.6.1.27
   2-Oxoglutarate + L-Tryptophan ⇌ L-Glutamate + Indolepyruvate  (cytosol)
   Genes: WP_089181784.1